AGORA2 Bifidobacterium longum longum CCUG 52486: Aminosugar metabolism
Organism: Bifidobacterium longum longum CCUG 52486
10 reactions and 10 genes.

reaction | equation | compartment | EC | gene rule | PMID
N-Acetylglucosamine-6-Phosphate Deacetylase | N-acetyl-D-glucosamine 6-phosphate(2-) + H2O → Acetate + D-Glucosamine 6-phosphate | cytosol | 3.5.1.25 | 537937.5.peg.1382 or 537937.5.peg.641 | -
Glucosamine-6-Phosphate Deaminase | D-Glucosamine 6-phosphate + H2O → D-Fructose 6-phosphate + Ammonium | cytosol | 3.5.99.6 | 537937.5.peg.1381 | -
Glutamine-Fructose-6-Phosphate Transaminase | D-Fructose 6-phosphate + L-glutamine → D-Glucosamine 6-phosphate + L-glutamate | cytosol | 2.6.1.16 | 537937.5.165.peg | -
Hexosaminidase | N,N-diacetylchitobiose + H2O ⇌ 2 N-acetyl-D-glucosamine | cytosol | 3.2.1.52 | 537937.5.peg.12 | -
hexokinase (D-galactosamine:ATP) | ATP + D-Galactosamine → ADP + D-galactosamine-6-phosphate | cytosol | - | - | -
Galactosamine-6-phosphate deaminase | D-galactosamine-6-phosphate + H2O → Ammonium + D-Tagatose 6-phosphate | cytosol | - | - | -
UDP-N-Acetylglucosamine Diphosphorylase | N-Acetyl-D-glucosamine 1-phosphate + H+ + UTP → Diphosphate + UDP-N-acetyl-alpha-D-glucosamine(2-) | cytosol | 2.7.7.23 | 537937.5.983_5_4.peg | -
UDP-N-Acetylglucosamine 4-Epimerase | UDP-N-acetyl-alpha-D-glucosamine(2-) ⇌ UDP-N-acetyl-D-galactosamine(2-) | cytosol | 5.1.3.7 | 537937.5.peg.1180 or 537937.5.peg.1207 | -
UDP-N-acetylglucosamine 1-carboxyvinyltransferase (EC 2.5.1.7) | Phosphoenolpyruvate + UDP-N-acetyl-alpha-D-glucosamine(2-) ⇌ phosphate + UDP-N-acetyl-3-O-(1-carboxyvinyl)-D-glucosamine | cytosol | 2.5.1.7 | 537937.5.peg.1862 | -
UDPgalactopyranose mutase | UDP-D-galactose(2-) → UDP-D-galacto-1,4-furanose | cytosol | 5.4.99.9 | 537937.5.peg.1885 | -

Genes: 537937.5.peg.1382, 537937.5.peg.641, 537937.5.peg.12, 537937.5.peg.1381, 537937.5.165.peg, 537937.5.peg.1180, 537937.5.peg.1207, 537937.5.peg.1862, 537937.5.983_5_4.peg, 537937.5.peg.1885